Lysine degradation in Brevibacillus laterosporus
Subsystem of Brevibacillus_laterosporus_GI-9_SEED_model (opencobra/COBRA.papers), a genome-scale metabolic model of Brevibacillus laterosporus. It holds 4 reactions and 8 genes.
The model file names no subsystems; reactions are grouped by the subsystem or pathway that their identifiers have in BiGG, VMH, KEGG or MetaCyc, so a group may be only a fragment of its pathway.

1. L lysine carboxy lyase cadaverine forming, EC 4.1.1.18
   L-Lysine + H+ -> CO2 + Cadaverine  (cytosol_0)
   Genes: BLGI_RS20805

2. 6-Amino-2-oxohexanoate cyclation
   2-Oxo-6-aminocaproate -> H2O + H+ + delta1-Piperideine-2-carboxylate  (cytosol_0)
   Genes: unknown gene

3. L-Lysine 2,3-aminomutase, EC 5.4.3.2
   L-Lysine <-> L-beta-Lysine  (cytosol_0)
   Genes: BLGI_RS10770 or BLGI_RS00850

4. Butanoyl-CoA:(acceptor) 2,3-oxidoreductase, EC 1.3.1.44, 1.3.8.1
   NADH + H+ + Crotonyl-CoA -> NAD + Butyryl-CoA  (cytosol_0)
   Genes: BLGI_RS13405 or BLGI_RS07180 or BLGI_RS10795 or BLGI_RS10790 or BLGI_RS14005

Genes: BLGI_RS20805, BLGI_RS10770, BLGI_RS00850, BLGI_RS13405, BLGI_RS07180, BLGI_RS10795, BLGI_RS10790, BLGI_RS14005